Cardiolipin Biosynthesis CL(i-12:0/i-19:0/i-13:0/i-14:0) (SMP0053458, PW054366)

Organism: Homo sapiens
Category: Disease

Summary:
Cardiolipin (CL) is an important component of the inner mitochondrial membrane where it constitutes about 20% of the total lipid composition. It is essential for the optimal function of numerous enzymes that are involved in mitochondrial energy metabolism. (Wikipedia) Cardiolipin biosynthesis occurs mainly in the mitochondria, but there also exists an alternative synthesis route for CDP-diacylglycerol that takes place in the endoplasmic reticulum. This second route may supplement this pathway. All membrane-localized enzymes are coloured dark green in the image. First, dihydroxyacetone phosphate (or glycerone phosphate) from glycolysis is used by the cytosolic enzyme glycerol-3-phosphate dehydrogenase [NAD(+)] to synthesize sn-glycerol 3-phosphate. Second, the mitochondrial outer membrane enzyme glycerol-3-phosphate acyltransferase esterifies an acyl-group to the sn-1 position of sn-glycerol 3-phosphate to form 1-acyl-sn-glycerol 3-phosphate (lysophosphatidic acid or LPA). Third, the enzyme 1-acyl-sn-glycerol-3-phosphate acyltransferase converts LPA into phosphatidic acid (PA or 1,2-diacyl-sn-glycerol 3-phosphate) by esterifying an acyl-group to the sn-2 position of the glycerol backbone. PA is then transferred to the inner mitochondrial membrane to continue cardiolipin synthesis. Fourth, magnesium-dependent phosphatidate cytidylyltransferase catalyzes the conversion of PA into CDP-diacylglycerol. Fifth, CDP-diacylglycerol--glycerol-3-phosphate 3-phosphatidyltransferase synthesizes phosphatidylglycerophosphate (PGP). Sixth, phosphatidylglycerophosphatase and protein-tyrosine phosphatase dephosphorylates PGP to form phosphatidylglycerol (PG). Last, cardiolipin synthase catalyzes the synthesis of cardiolipin by transferring a phosphatidyl group from a second CDP-diacylglycerol to PG. It requires a divalent metal cation cofactor. Newly synthesized cardiolipins undergo remodeling, a process carried out by the enzyme tafazzin. A mutated tafazzin gene disrupts this post-synthetic remodeling and causes Barth syndrome (BTHS), an X-linked human disease (PMID: 16973164). BTHS patients seem to lack acyl specificity and consequently, many potential cardiolipin species can exist (PMID: 16226238).

Proteins:
Phosphatidate cytidylyltransferase 2 (CDS2, O95674); Cardiolipin synthase (CRLS1, Q9UJA2); CDP-diacylglycerol--glycerol-3-phosphate 3-phosphatidyltransferase, mitochondrial (PGS1, Q32NB8); Glycerol-3-phosphate acyltransferase 1, mitochondrial (GPAM, Q9HCL2); Glycerol-3-phosphate dehydrogenase [NAD(+)], cytoplasmic (GPD1, P21695); Phosphatidylglycerophosphatase and protein-tyrosine phosphatase 1 (PTPMT1, Q8WUK0); 1-acyl-sn-glycerol-3-phosphate acyltransferase epsilon (AGPAT5, Q9NUQ2)

Metabolites:
CDP-DG(i-12:0/i-19:0); CDP-DG(i-13:0/i-14:0); CL(i-12:0/i-19:0/i-13:0/i-14:0); Coenzyme A; Cytidine monophosphate; Cytidine triphosphate; Dihydroxyacetone phosphate; Glycerol 3-phosphate; Hydrogen Ion; Isododecanoyl-CoA; Isononadecanoyl-CoA; LPA(i-12:0/0:0); NAD; NADH; PA(i-12:0/i-19:0); PG(i-12:0/i-19:0); PGP(i-12:0/i-19:0); Phosphate; Pyrophosphate; Water

Reactions:
1. NADH + Dihydroxyacetone phosphate + Hydrogen Ion => NAD + Glycerol 3-phosphate; enzyme: Glycerol-3-phosphate dehydrogenase [NAD(+)], cytoplasmic (GPD1)
2. Isododecanoyl-CoA + Glycerol 3-phosphate => Coenzyme A + LPA(i-12:0/0:0); enzyme: Glycerol-3-phosphate acyltransferase 1, mitochondrial (GPAM)
3. LPA(i-12:0/0:0) + Isononadecanoyl-CoA => Coenzyme A + PA(i-12:0/i-19:0); enzyme: 1-acyl-sn-glycerol-3-phosphate acyltransferase epsilon (AGPAT5)
4. Cytidine triphosphate + PA(i-12:0/i-19:0) => CDP-DG(i-12:0/i-19:0) + Pyrophosphate; enzyme: Phosphatidate cytidylyltransferase 2 (CDS2); EC 2.7.7.41
5. CDP-DG(i-12:0/i-19:0) + Glycerol 3-phosphate => Cytidine monophosphate + PGP(i-12:0/i-19:0); enzyme: CDP-diacylglycerol--glycerol-3-phosphate 3-phosphatidyltransferase, mitochondrial (PGS1); EC 2.7.8.5
6. Water + PGP(i-12:0/i-19:0) => PG(i-12:0/i-19:0) + Phosphate; enzyme: Phosphatidylglycerophosphatase and protein-tyrosine phosphatase 1 (PTPMT1)
7. CDP-DG(i-13:0/i-14:0) + PG(i-12:0/i-19:0) => Cytidine monophosphate + CL(i-12:0/i-19:0/i-13:0/i-14:0); enzyme: Cardiolipin synthase (CRLS1)

Linked pathways:
Glycolysis via Dihydroxyacetone phosphate

References:
PMID 16678169, PMID 21173190, PMID 22409430, PMID 18238778, PMID 16460752, PMID 24549054, PMID 7772607, PMID 14702039, PMID 17974005